1126011.4 (emmamglass/PATHGENN), a genome-scale metabolic model of Listeria monocytogenes 07PF0776: subsystems with one or two reactions
The model file names no subsystems; reactions are grouped by the subsystem or pathway that their identifiers have in BiGG, VMH, KEGG or MetaCyc, so a group may be only a fragment of its pathway.
Gene identifiers with a prefix, such as apv:Apar_0129, appear to be sequence matches in KEGG and can belong to other species.

Biosynthesis of ansamycins
- ribose-5-phosphate + Aminofructose 6-phosphate ⇌ Iminoerythrose 4-phosphate + Sedoheptulose7-phosphate in the cytosol. 1-deoxy-1-imino-D-erythrose 4-phosphate synthase (EC 2.2.1.1), encoded by apv:Apar_0129 or lmc:Lm4b_01314 or lmf:LMOf2365_1054 or lmf:LMOf2365_1053 or lmc:Lm4b_00360 or lmc:Lm4b_02633.
- UDP-glucose + NAD ⇌ UDP-3-ketoglucose + NADH + H+ in the cytosol. rxn04447, encoded by saq:Sare_1256.

Carbon fixation in photosynthetic organisms
- D-fructose-6-phosphate + Glyceraldehyde3-phosphate ⇌ D-Erythrose4-phosphate + D-Xylulose5-phosphate in the cytosol. Transketolase, Putative (EC 2.2.1.1), encoded by apv:Apar_0129 or lmc:Lm4b_01314 or lmf:LMOf2365_1054 or lmf:LMOf2365_1053 or lmc:Lm4b_00360 or lmc:Lm4b_02633.
- Glycerone-phosphate + D-Erythrose4-phosphate ⇌ Sedoheptulose 1,7-bisphosphate in the cytosol. Sedoheptulose 1,7-Bisphosphate D-Glyceraldehyde-3-Phosphate-Lyase (EC 4.1.2.-, 4.1.2.13), encoded by lmf:LMOf2365_0379 or lmf:LMOf2365_2167 or lmf:LMOf2365_2168.

molybdenum cofactor biosynthesis
- Molybdopterin + ATP ⇌ 5'-O-{[({[(5aR,8R,9aR)-2-amino-4-oxo-6-sulfanyl-7-sulfido-3,5,5a,8,9a,10-hexahydro-4H-pyrano[3,2-g]pteridin-8-yl]methoxy}phosphinato)oxy]phosphinato}adenosine + PPi in the cytosol. ATP:molybdopterin adenylyltransferase (EC 2.7.7.75), encoded by rpne:NCTC8284_03738 or lmc:Lm4b_01068.
- Molybdate + 5'-O-{[({[(5aR,8R,9aR)-2-amino-4-oxo-6-sulfanyl-7-sulfido-3,5,5a,8,9a,10-hexahydro-4H-pyrano[3,2-g]pteridin-8-yl]methoxy}phosphinato)oxy]phosphinato}adenosine + H+ ⇌ Mo-molybdopterin + H2O + AMP in the cytosol. Adenylyl-Molybdopterin:Molybdate Molybdate Transferase (Amp-Forming) (EC 2.10.1.1), encoded by lmp:MUO_05485 or aai:AARI_04680 or dsh:Dshi_3284 or lxl:KDY119_02433 or iva:Isova_2221.

glycerol degradation V
- Phosphoenolpyruvate + Glycerone → Pyruvate + Glycerone-phosphate in the cytosol. Phosphoenolpyruvate:glycerone phosphotransferase (EC 2.7.1.121), encoded by cai:Caci_1098 or oan:Oant_4071 or stb:SGPB_0920 or lmf:LMOf2365_2676 or ssm:Spirs_2699 or lmf:LMOf2365_0367 or lmc:Lm4b_02669 or lmf:LMOf2365_0368 or lmc:Lm4b_02668 or tpro:Ga0080559_TMP3676 or lmf:LMOf2365_0371 or labt:FIU93_29430.

Cyanoamino acid metabolism
- H2O + (R)-Prunasin ⇌ Mandelonitrile + ALPHA-D-GLUCOSE in the cytosol. (R)-Prunasin beta-D-glucohydrolase (EC 3.2.1.118), encoded by lmc:Lm4b_02757 or lmc:Lm4b_00391 or lmc:Lm4b_01743 or noa:BKM31_32915 or now:GBF35_11770.
- (R)-Prunasin + ALPHA-D-GLUCOSE ⇌ (R)-Amygdalin + H2O in the cytosol. amygdalin beta-glucosidase (EC 3.2.1.117), encoded by lmc:Lm4b_02757 or lmc:Lm4b_00391 or lmc:Lm4b_01743 or noa:BKM31_32915 or now:GBF35_11770.

Phenylpropanoid biosynthesis
- beta-D-Glucosyl-2-coumarinate + H2O ⇌ 2-Coumarinate + beta-D-Glucose in the cytosol. Beta-D-Glucosyl-2-Coumarinate Glucohydrolase (EC 3.2.1.21), encoded by lmc:Lm4b_02757 or lmc:Lm4b_00391 or lmc:Lm4b_01743 or noa:BKM31_32915 or now:GBF35_11770.
- 5-Hydroxyferuloyl-CoA + S-Adenosyl-L-methionine ⇌ Sinapoyl-CoA + S-Adenosyl-homocysteine + H+ in the cytosol. S-Adenosyl-L-Methionine:Caffeoyl-Coa 3-O-Methyltransferase (EC 2.1.1.104), encoded by bce:BC4378.

Chloroalkane and chloroalkene degradation
- cis-3-Chloro-2-propene-1-ol + NAD ⇌ cis-3-Chloroallyl aldehyde + NADH + H+ in the cytosol. cis-3-Chloro-2-propene-1-ol:NAD+ oxidoreductase (EC 1.1.1.1), encoded by btw:BF38_4662 or lmf:LMOf2365_1656 or reh:H16_B1699.
- Ethyne + H2O + ATP + H+ + Reducedferredoxin ⇌ Ethylene + ADP + Phosphate + Oxidizedferredoxin in the cytosol. Reduced Ferredoxin:Acetylene Oxidoreductase (Atp-Hydrolysing) (EC 1.18.6.1), encoded by cad:Curi_c03680.

Naphthalene degradation
- (2-Naphthyl)methanol + NAD ⇌ 2-Naphthaldehyde + NADH + H+ in the cytosol. Alcohol:Nad+ Oxidoreductase (EC 1.1.1.1), encoded by btw:BF38_4662 or lmf:LMOf2365_1656 or reh:H16_B1699.
- 1-Naphthalenemethanol + NAD ⇌ 1-Naphthaldehyde + NADH + H+ in the cytosol. 1-Hydroxymethylnaphthalene:Nad+ Oxidoreductase (EC 1.1.1.1), encoded by btw:BF38_4662 or lmf:LMOf2365_1656 or reh:H16_B1699.

Tyrosine metabolism
- 3,4-Dihydroxymandelaldehyde + NADH + H+ ⇌ 3,4-Dihydroxyphenylethyleneglycol + NAD in the cytosol. 3,4-Dihydroxyphenylglycolaldehyde Reductase (EC 1.1.1.1), encoded by btw:BF38_4662 or lmf:LMOf2365_1656 or reh:H16_B1699.
- 3-Fumarylpyruvate + H2O → Pyruvate + H+ + Fumarate in the cytosol. 3-Fumarylpyruvate Fumarylhydrolase (EC 3.7.1.-, 3.7.1.20, 3.7.1.5), encoded by siv:SSIL_3715.

Retinol metabolism
- Retinol + NAD ⇌ Retinal + NADH + H+ in the cytosol. Retinol Dehydrogenase (EC 1.1.1.1, 1.1.1.105), encoded by btw:BF38_4662 or reh:H16_B1699.

Ether lipid metabolism
- Plasmenylethanolamine + H2O ⇌ 1-Alkenyl-2-acylglycerol + H+ + Phosphoethanolamine in the cytosol. Plasmenylethanolamine ethanolamine phosphohydrolase (EC 3.1.4.3), encoded by lmc:Lm4b_00203.
- H2O + Plasmenylethanolamine ⇌ 2-Acyl-1-(1-alkenyl)-sn-glycero-3-phosphate + H+ + Aminoethanol in the cytosol. R07385 (EC 3.1.4.4), encoded by pprf:DPRO_1097.

Caprolactam degradation
- 2-Oxepanone + H2O → 6-Hydroxyhexanoate + H+ in the cytosol. epsilon-Caprolactone lactonohydrolase (EC 3.1.1.-, 3.1.1.17), encoded by lmoi:VV02_16325 or brc:BCCGELA001_30945 or dsu:Dsui_1821.
- N-Cyclohexylformamide + H+ ⇌ Cyclohexyl isocyanide + H2O in the cytosol. N-cyclohexylformamide hydro-lyase (EC 4.2.1.103), encoded by mmr:Mmar10_2904.

Biosynthesis of unsaturated fatty acids
- 3-Oxostearoyl-CoA + NADPH + H+ ⇌ 3-Hydroxystearoyl-CoA + NADP in the cytosol. rxn07573 (EC 1.1.1.-), encoded by euu:ADJ67_02985 or lmc:Lm4b_02788 or spoa:EQM13_17665 or msa:Mycsm_05052 or lmn:LM5578_2009 or lmf:LMOf2365_1413.

Lipopolysaccharide biosynthesis
- UDP-2,3-bis(3-hydroxytetradecanoyl)glucosamine + Lipid X ⇌ Lipid A disaccharide + UDP in the cytosol. Udp-2,3-Bis(3-Hydroxytetradecanoyl)Glucosamine:2,3-Bis-(3-Hydroxytetradecanoyl)-Alpha-D-Glucosaminyl-1-Phosphate 2,3-Bis(3-Hydroxytetradecanoyl)-Glucosaminyltransferase (EC 2.4.1.182), encoded by bacc:BRDCF_p905.
- KDO + CTP → CMP-KDO + PPi + H+ in the cytosol. CTP:3-deoxy-D-manno-octulosonate cytidylyltransferase (EC 2.7.7.38), encoded by lyj:FKV23_08795.

Ascorbate and aldarate metabolism
- L-Ascorbate + Protein N-pros-phosphohistidine ⇌ L-Ascorbate 6-phosphate + Protein histidine in the cytosol. rxn07486 (EC 2.7.1.69), encoded by bcir:C2I06_15950 or lmt:LMRG_02194 or bli:BL01774 or sga:GALLO_2114 or lmoq:LM6179_0061 or pih:UB51_09680 or crn:CAR_c15250 or lmf:LMOf2365_2623.

Steroid degradation
- 1,4-Androstadiene-3,17-dione + NADH + O2 + H+ → 9alpha-Hydroxyandrosta-1,4-diene-3,17-dione + H2O + NAD in the cytosol. Androsta-1,4-Diene-3,17-Dione,Nadh:Oxygen Oxidoreductase (9Alpha-Hydroxylating) (EC 1.14.13.142), encoded by gmr:GmarT_59890.

trehalose degradation I (low osmolarity)
- H2O + Trehalose 6-phosphate ⇌ beta-D-Glucose + beta-D-Glucose 6-phosphate in the cytosol. R06113 (EC 3.2.1.122, 3.2.1.93), encoded by lmc:Lm4b_00878 or lmc:Lm4b_01264.

pyruvate fermentation to acetate and lactate I
- NAD + CoA + Pyruvate ⇌ NADH + CO2 + Acetyl-CoA in the cytosol. Pyruvate Dehydrogenase (EC 1.2.1.-, 1.2.1.M10, 1.2.4.1), encoded by lmf:LMOf2365_1075 or lmf:LMOf2365_1073 or lmoe:BN418_1273 or lmoq:LM6179_1372 or lmf:LMOf2365_1388.

Isoflavonoid biosynthesis
- Vestitone + NADP ⇌ 2'-Hydroformononetin + NADPH + 2 H+ in the cytosol. 2',7-dihydroxy-4',5'-methylenedioxyisoflavone reductase (EC 1.3.1.45), encoded by vni:VIBNI_A1944.

Lipoic acid metabolism
- (R)-Lipoic acid + ATP → PPi + Lipoyl-AMP in the cytosol. ATP:lipoate adenylyltransferase (EC 2.7.7.63), encoded by plh:VT85_09320 or lmp:MUO_04100 or lmc:Lm4b_00950.
- Lipoyl-AMP + Apoprotein ⇌ Protein N6-(lipoyl)lysine + AMP + 2 H+ in the cytosol. rxn07585 (EC 2.7.7.63), encoded by plh:VT85_09320 or lmp:MUO_04100 or lmc:Lm4b_00950.

D-Arginine and D-ornithine metabolism
- D-Arginine + 2-Oxo acid ⇌ 2-Oxo-5-guanidinopentanoate + D-Amino acid in the cytosol. D-Arginine:2-oxoglutarate aminotransferase (EC 2.6.1.21), encoded by lmf:LMOf2365_1641.
- D-Ornithine + 2-Oxo acid ⇌ 2-Oxo-5-aminovalerate + D-Amino acid in the cytosol. D-Ornithine:2-oxoglutarate aminotransferase (EC 2.6.1.21), encoded by lmf:LMOf2365_1641.

Lysine degradation
- D-Lysine + 2-Oxo acid ⇌ 2-Oxo-6-aminocaproate + D-Amino acid in the cytosol. D-Lysine:2-oxocarboxylate aminotransferase (EC 2.6.1.21), encoded by lmf:LMOf2365_1641.
- 5-Oxopentanoate + H2O + NAD ⇌ Glutarate + NADH + 2 H+ in the cytosol. glutarate-semialdehyde:NAD+ oxidoreductase (EC 1.2.1.20), encoded by lmc:Lm4b_00933.

Aminoacyl-tRNA biosynthesis
- Glu-tRNA(Gln) + H2O + ATP + L-Glutamine ⇌ Gln-tRNA(Gln) + ADP + Phosphate + L-Glutamate + H+ in the cytosol. Glu-Trna(Gln):L-Glutamine Amido-Ligase(Adp-Forming) (EC 6.3.5.7), encoded by lmc:Lm4b_01769 or lmo:lmo1756 or lmf:LMOf2365_1779.
- Asn-tRNA(Asn) + ADP + Phosphate + L-Glutamate + 2 H+ ⇌ Asp-tRNA(Asn) + H2O + ATP + L-Glutamine in the cytosol. Asp-tRNA(Asn):L-glutamine amido-ligase (ADP-forming) (EC 6.3.5.6), encoded by lmc:Lm4b_01769 or lmo:lmo1756 or lmf:LMOf2365_1779.

cyanate degradation
- H+ + H2CO3 ⇌ H2O + CO2 in the cytosol. Carbonic acid hydro-lyase (EC 4.2.1.1), encoded by asip:AQUSIP_11000 or lmc:Lm4b_00826 or alg:AQULUS_11450.

enterobacterial common antigen biosynthesis
- Undecaprenylphosphate + UDP-N-acetylglucosamine ⇌ Undecaprenyl diphospho N-acetyl-glucosamine + UMP in the cytosol. Udp-N-Acetyl-D-Glucosamine:Undecaprenyl-Phosphate N-Acetyl-D-Glucosamine Phosphotransferase (EC 2.7.8.33), encoded by lmf:LMOf2365_0979 or lmf:LMOf2365_2492.

superpathway of (Kdo)2-lipid A biosynthesis
- D-Ribulose5-phosphate ⇌ D-Arabinose5-phosphate in the cytosol. D-Arabinose-5-Phosphate Aldose-Ketose-Isomerase (EC 5.3.1.13), encoded by lmf:LMOf2365_0531.

Synthesis and degradation of ketone bodies
- H2O + Acetyl-CoA + Acetoacetyl-CoA → HMG-CoA + CoA + H+ in the cytosol. Hydroxymethylglutaryl Coa Synthase, Mitochondrial (EC 2.3.3.10, 4.1.3.5), encoded by lmc:Lm4b_01424.

Fluorobenzoate degradation
- 5-Fluoromuconolactone + H2O ⇌ F- + 2 H+ + Maleylacetate in the cytosol. 5-fluoromuconolactone lactonohydrolase (EC 3.1.1.45), encoded by chiz:HQ393_15120 or llu:AKJ09_01258.
- 4-Fluoromuconolactone + H2O ⇌ 2 H+ + F- + Maleylacetate in the cytosol. 4-fluoromuconolactone lactonohydrolase (EC 3.1.1.45), encoded by chiz:HQ393_15120 or llu:AKJ09_01258.

Phosphonate and phosphinate metabolism
- Demethylphosphinothricin + Acetyl-CoA ⇌ N-Adpt + CoA + H+ in the cytosol. acetyl-CoA:demethylphosphinothricin N-acetyltransferase (EC 2.3.1.-, 2.3.1.183), encoded by saly:E8E00_06170.

Sphingolipid metabolism
- Sulfatide + H2O ⇌ Cerebroside + Sulfate + H+ in the cytosol. Sulfatide sulfohydrolase (EC 3.1.6.1, 3.1.6.8), encoded by vir:X953_15095.

Biosynthesis of siderophore group nonribosomal peptides
- H2O + Isochorismate ⇌ 2,3-Dihydroxy-2,3-dihydrobenzoate + Pyruvate in the cytosol. Isochorismate pyruvate-hydrolase (EC 3.3.2.1), encoded by plul:FOB45_02180.

superpathway of seleno-compound metabolism
- O-Acetyl-L-serine + Selenide ⇌ Acetate + Selenocysteine in the cytosol. O3-Acetyl-L-serine acetate-lyase (adding hydrogen sulfide) (EC 2.5.1.47), encoded by lmf:LMOf2365_0234.

unsaturated, even numbered fatty acid beta-oxidation
- 3-Hydroxybutanoyl-CoA ⇌ H2O + Crotonyl-CoA in the cytosol. Atech2 (EC 4.2.1.119, 4.2.1.17, 4.2.1.55), encoded by dex:HWD60_13890.

beta-alanine biosynthesis II
- ATP + CoA + Propionate → PPi + AMP + H+ + Propionyl-CoA in the cytosol. Propionate--Coa Ligase (EC 6.2.1.1, 6.2.1.17), encoded by lmf:LMOf2365_2700 or llm:llmg_0627.

base-degraded thiamine salvage
- NH3 + Toxopyrimidine → (4-amino-2-methylpyrimidin-5-yl)methanaminium + H2O + H+ in the cytosol. 4-amino-5-aminomethyl-2-methylpyrimidine aminohydrolase (EC 3.5.99.2), encoded by lmp:MUO_01750.

Arachidonic acid metabolism
- 15(S)-HPETE + 2 GSH → 15(S)-HETE + H2O + Oxidized glutathione in the cytosol. Glutathione: 15-HPETE oxidoreductase (EC 1.11.1.9), encoded by lmf:LMOf2365_1004.
- 5(S)-HPETE + 2 GSH → 5-HETE + H2O + Oxidized glutathione in the cytosol. Glutathione: 5-HPETE oxidoreductase (EC 1.11.1.9), encoded by lmf:LMOf2365_1004.

Carbon fixation pathways in prokaryotes
- NADP + Propionyl-CoA ⇌ NADPH + H+ + Acrylyl-CoA in the cytosol. Propanoyl-Coa:Nadp+ 2-Oxidoreductase, Nucleus (EC 1.3.1.-, 1.3.1.84), encoded by lmc:Lm4b_00789.

N-Glycan biosynthesis
- GDP-mannose + Dolichyl phosphate + H+ ⇌ Dolichyl phosphate D-mannose + GDP in the cytosol. GDPmannose:dolichyl-phosphate O-beta-D-mannosyltransferase (EC 2.4.1.83), encoded by nph:NP_4658A.

Glycosphingolipid biosynthesis - ganglio series
- GM2 + H2O ⇌ N-Acetyl-beta-D-galactosamine + GM3 in the cytosol. N-Acetyl-D-galactosaminyl-(N-acetylneuraminyl)-D-galactosyl-D- glucosylceramide N-acetylhexosaminohydrolase (EC 3.2.1.52), encoded by pmuc:ING2E5A_2261.

Polyketide sugar unit biosynthesis
- dTDP-3-amino-3,4,6-trideoxy-alpha-D-glucose + 2 S-Adenosyl-L-methionine → dTDP-alpha-D-desosamine + 2 S-Adenosyl-homocysteine + 2 H+ in the cytosol. S-Adenosyl-L-Methionine:Dtdp-3-Amino-3,4,6-Trideoxy-Alpha-D-Glucopyranose 3-N,N-Dimethyltransferase (EC 2.1.1.234), encoded by acti:UA75_17810.

superpathway of cytosolic glycolysis (plants), pyruvate dehydrogenase and TCA cycle
- NAD + CoA + 2-Oxoglutarate ⇌ NADH + CO2 + Succinyl-CoA in the cytosol. 2-Oxoglutarate dehydrogenase complex (EC 1.2.1.M9, 1.2.4.2, 1.8.1.4), encoded by lmoe:BN418_1273 or lmf:LMOf2365_1388.

citrate lyase activation
- ATP + Dephospho-CoA ⇌ 2'-(5''-triphosphoribosyl)-3'-dephospho-CoA + Adenine in the cytosol. Atp:3'-Dephospho-Coa 5-Triphosphoribosyltransferase (EC 2.4.2.52, 2.7.8.25), encoded by auh:AWM75_07060.

L-lysine biosynthesis I
- Pyruvate + L-Aspartate4-semialdehyde → Dihydrodipicolinate + 2 H2O + H+ in the cytosol. L-Aspartate-4-Semialdehyde Hydro-Lyase (Adding Pyruvate And Cyclizing) (EC 4.2.1.52), no gene assigned.

iron reduction and absorption
- 2 Fe2+ [extracellular] → 2 Fe2+ [cytosol]. RXN-9458.ce, no gene assigned.

rubber biosynthesis
- Isopentenyldiphosphate + Farnesyldiphosphate → trans,trans,cis-Geranylgeranyl diphosphate + PPi + H+ in the cytosol. Farnesyl Diphosphate:Isopentenyl Diphosphate Farnesyl Cistransferase (EC 2.5.1.-), no gene assigned.

poly(ribitol phosphate) wall teichoic acid biosynthesis I (B. subtilis)
- Undecaprenyl diphospho N-acetyl-glucosamine + UDP-N-acetyl-D-mannosamine → N-Acetyl-beta-D-mannosaminyl-1,4-N-acetyl-D- glucosaminyldiphosphoundecaprenol + UDP in the cytosol. Udp-N-Acetyl-D-Mannosamine:N-Acetyl-Beta-D-Glucosaminyldiphosphoundecaprenol Beta-1,4-N-Acetylmannosaminyltransferase (EC 2.4.1.187), no gene assigned.

L-proline biosynthesis II (from arginine)
- H2O + 2 H+ + Citrulline → CO2 + NH3 + Ornithine in the cytosol. L-Citrulline N5-carbamoyldihydrolase (EC 3.5.1.20), no gene assigned.

C4 photosynthetic carbon assimilation cycle, NAD-ME type
- L-Aspartate [extracellular] → L-Aspartate [cytosol]. L-aspartate transport via diffusion (extracellular to periplasm), no gene assigned.
- L-Alanine [extracellular] → L-Alanine [cytosol]. L-alanine transport via diffusion (extracellular to periplasm), no gene assigned.